One subsystem of Leptolyngbya_sp.O-77 (paromita98/RECONSTRUCTION-OF-GENOME-SCALE-METABOLIC-MODEL), a genome-scale metabolic model of an organism or community that the file does not name: 12 reactions and 2 genes.

1. L-Tryptophan:2-oxoglutarate aminotransferase, EC 2.6.1.1, 2.6.1.57, 2.6.1.27
   2-Oxoglutarate + L-Tryptophan <-> L-Glutamate + Indolepyruvate  (cytosol)
   Genes: NZ_AP017367_1_1030362_1029211

2. 5-Hydroxy-L-tryptophan:2-oxoglutarate aminotransferase, EC 2.6.1.1, 2.6.1.57, 2.6.1.27
   2-Oxoglutarate + 5-Hydroxy-L-tryptophan <-> L-Glutamate + 5-Hydroxyindolepyruvate  (cytosol)
   Genes: NZ_AP017367_1_1030362_1029211

3. Indolelactate:NAD+ oxidoreductase, EC 1.1.1.110, 1.1.1.222
   NAD + Indolelactate <-> H+ + NADH + Indolepyruvate  (cytosol)
   Genes: NZ_AP017367_1_1504691_1503699

4. Phenyllactate:NAD+ oxidoreductase, EC 1.1.1.110, 1.1.1.222
   NAD + PLCT <-> H+ + NADH + Phenylpyruvate  (cytosol)
   Genes: NZ_AP017367_1_1504691_1503699

5. Phenyllactate:NADP+ oxidoreductase, EC 1.1.1.110, 1.1.1.222
   NADP + PLCT <-> H+ + NADPH + Phenylpyruvate  (cytosol)
   Genes: NZ_AP017367_1_1504691_1503699

6. 4-hydroxyphenyllactate:NAD+ oxidoreductase, EC 1.1.1.110, 1.1.1.222
   NAD + HPL <-> H+ + NADH + p-hydroxyphenylpyruvate  (cytosol)
   Genes: NZ_AP017367_1_1504691_1503699

7. (R)-3-(4-hydroxyphenyl)lactate:NAD+ 2-oxidoreductase, EC 1.1.1.110, 1.1.1.222
   NAD + (R)-3-(4-Hydroxyphenyl)lactate <-> H+ + NADH + p-hydroxyphenylpyruvate  (cytosol)
   Genes: NZ_AP017367_1_1504691_1503699

8. 4-Hydroxyphenyllactate:NADP+ oxidoreductase, EC 1.1.1.110, 1.1.1.222
   NADP + HPL <-> H+ + NADPH + p-hydroxyphenylpyruvate  (cytosol)
   Genes: NZ_AP017367_1_1504691_1503699

9. (R)-3-(4-hydroxyphenyl)lactate:NADP+ 2-oxidoreductase, EC 1.1.1.110, 1.1.1.222
   NADP + (R)-3-(4-Hydroxyphenyl)lactate <-> H+ + NADPH + p-hydroxyphenylpyruvate  (cytosol)
   Genes: NZ_AP017367_1_1504691_1503699

10. (E)-cinnamoyl-CoA:(R)-phenyllactate CoA-transferase, EC 2.8.3.17
   H+ + PLCT + Cinnamoyl-CoA -> (E)-Cinnamate + (R)-Phenyllactyl-CoA  (cytosol)

11. 3-(aryl)acryloyl-CoA:(R)-3-(aryl)lactate CoA-transferase, EC 2.8.3.17
   Indolelactate + (E)-3-(indol-3-yl)acryloyl-CoA <-> (R)-3-(indol-3-yl)lactoyl-CoA + (2E)-3-(1H-indol-3-yl)prop-2-enoate  (cytosol)

12. 3-(aryl)acryloyl-CoA:(R)-3-(aryl)lactate CoA-transferase, EC 2.8.3.17
   (R)-3-(4-Hydroxyphenyl)lactate + 4-Coumaroyl-CoA <-> 4-Coumarate + (2R)-2-hydroxy-3-(4-hydroxyphenyl)propanoyl-CoA  (cytosol)

Subsystem: L-tyrosine degradation V (Stickland reaction)